One subsystem of Lactobacillus parakefiri DSM 10551 (Tjmoutinho/Lactobacillus), a genome-scale metabolic model of Lentilactobacillus parakefiri DSM 10551: 7 reactions and 11 genes.
The model file names no subsystems; reactions are grouped by the subsystem or pathway that their identifiers have in BiGG, VMH, KEGG or MetaCyc, so a group may be only a fragment of its pathway.

- ATP + L-Lysine + UDP-N-acetylmuramoyl-L-alanyl-D-glutamate <-> ADP + Phosphate + H+ + UDP-N-acetylmuramoyl-L-alanyl-D-glutamyl-L-lysine in the cytosol. UDP-N-acetylmuramoyl-L-alanyl-D-glutamate:L-lysine gamma-ligase (ADP-forming) (EC 6.3.2.7), encoded by 1423787_._3_._peg_._22 or 1423787_._3_._peg_._2279.
- H2O + Bactoprenyl diphosphate -> Phosphate + 2 H+ + Undecaprenylphosphate in the cytosol. Undecaprenyl-diphosphate phosphohydrolase (EC 3.6.1.27), encoded by 1423787_._3_._peg_._4482.
- Undecaprenylphosphate + UDPMurAc(oyl-L-Ala-D-gamma-Glu-L-Lys-D-Ala-D-Ala) <-> UMP + MurAc(oyl-L-Ala-D-gamma-Glu-L-Lys-D-Ala-D-Ala)-diphospho- undecaprenol in the cytosol. UDPMurAc(oyl-L-Ala-D-gamma-Glu-L-Lys-D-Ala-D-Ala):undecaprenyl-phosphate phospho-N-acetylmuramoyl-pentapeptide-transferase (EC 2.7.8.13), encoded by 1423787_._3_._peg_._4133 or 1423787_._3_._peg_._5009.
- Undecaprenylphosphate + UDP-N-acetylmuramoyl-L-alanyl-D-glutamyl-6-carboxy-L-lysyl-D-alanyl- D-alanine <-> UMP + Undecaprenyl-diphospho-N-acetylmuramoyl-L-alanyl-D-glutamyl-meso-2-6-diaminopimeloyl-D-alanyl-D-alanine in the cytosol. UDP-N-acetylmuramoyl-L-alanyl-gamma-D-glutamyl-meso-2,6-diaminopimeloyl-D-alanyl-D-alanine:undecaprenyl-phosphate phospho-N-acetylmuramoyl-pentapeptide-transferase (EC 2.7.8.13), encoded by 1423787_._3_._peg_._4133 or 1423787_._3_._peg_._5009.
- UDP-N-acetylglucosamine + Undecaprenyl-diphospho-N-acetylmuramoyl-L-alanyl-D-glutamyl-meso-2-6-diaminopimeloyl-D-alanyl-D-alanine <-> UDP + Undecaprenyl-diphospho-N-acetylmuramoyl--N-acetylglucosamine-L-ala-D-glu-meso-2-6-diaminopimeloyl-D-ala-D-ala in the cytosol. UDP-N-acetyl-D-glucosamine:undecaprenyl-diphospho-N-acetylmuramoyl-L-alanyl-gamma-D-glutamyl-meso-2,6-diaminopimeloyl-D-alanyl-D-alanine 4-beta-N-acetylglucosaminlytransferase (EC 2.4.1.227), encoded by 1423787_._3_._peg_._4131 or 1423787_._3_._peg_._5007.
- UDP-N-acetylglucosamine + MurAc(oyl-L-Ala-D-gamma-Glu-L-Lys-D-Ala-D-Ala)-diphospho- undecaprenol <-> UDP + Undecaprenyl-diphospho-N-acetylmuramoyl-(N-acetylglucosamine)-L-alanyl-gamma-D-glutamyl-L-lysyl-D-alanyl-D-alanine in the cytosol. UDP-N-acetyl-D-glucosamine:N-acetyl-alpha-D-muramyl(oyl-L-Ala-gamma-D-Glu-L-Lys-D-Ala-D-Ala)-diphosphoundecaprenol 4-beta-N-acetylglucosaminlytransferase (EC 2.4.1.227), encoded by 1423787_._3_._peg_._4131 or 1423787_._3_._peg_._5007.
- ATP + NH3 + Undecaprenyl-diphospho-N-acetylmuramoyl-(N-acetylglucosamine)-L-alanyl-gamma-D-glutamyl-L-lysyl-D-alanyl-D-alanine -> ADP + Phosphate + H+ + Undecaprenyl-diphospho-N-acetylmuramoyl-(N-acetylglucosamine)-L-alanyl-D-isoglutaminyl-L-lysyl-D-alanyl-D-alanine in the cytosol. Undecaprenyl-diphospho-N-acetylmuramoyl-(N-acetylglucosamine)-L-alanyl-gamma-D-glutamyl-L-lysyl-D-alanyl-D-alanine:ammonia ligase (ADP-forming) (EC 6.3.5.-), encoded by 1423787_._3_._peg_._2288 or 1423787_._3_._peg_._2473 or 1423787_._3_._peg_._31 or 1423787_._3_._peg_._3990.

Genes: 1423787_._3_._peg_._4131, 1423787_._3_._peg_._5007, 1423787_._3_._peg_._4133, 1423787_._3_._peg_._5009, 1423787_._3_._peg_._22, 1423787_._3_._peg_._2279, 1423787_._3_._peg_._2288, 1423787_._3_._peg_._2473, 1423787_._3_._peg_._31, 1423787_._3_._peg_._3990, 1423787_._3_._peg_._4482

Subsystem: Peptidoglycan biosynthesis